One subsystem of iTgon (maureencarey/paradigm), a genome-scale metabolic model of an organism or community that the file does not name: 3 reactions.
The model file names no subsystems; reactions are grouped by the subsystem or pathway that their identifiers have in BiGG, VMH, KEGG or MetaCyc, so a group may be only a fragment of its pathway.

- Ceramide (homo sapiens) [extracellular] → Ceramide (homo sapiens) [cytoplasm]. Ceramide Diffusion not specific to homo sapiens, no gene assigned.
- Ceramide (homo sapiens) + Phosphatidylcholine (homo sapiens) → Diacylglycerol (homo sapiens) + Sphingomyelin (homo sapiens) in the cytoplasm. Sphingomyelin synthase (,) not specific to homo sapiens, no gene assigned.
- ceramide + Phosphatidylcholine → diacylglycerols (total) + Sphingomyelin (generic) in the cytoplasm. Sphingomyelin synthase (homo sapiens) (EC 2.7.8.27), no gene assigned.

Subsystem: Sphingolipid metabolism